One subsystem of modelJoint_HS_ALL_c400 (opencobra/cobratoolbox), a genome-scale metabolic model of Bacteroides thetaiotaomicron VPI-5482: 4 reactions and 4 genes.

- LPcoa + 2 LPnadp + LPmev-R ⇌ 2 LPh + 2 LPnadph + LPhmgcoa in the cytosol. Hydroxymethylglutaryl CoA reductase, encoded by lp_0447.
- LPatp + LPmev-R → LPh + LPadp + LP5pmev in the cytosol. mevalonate kinase (atp), encoded by lp_1735.
- LPatp + LP5pmev → LPadp + LP5dpmev in the cytosol. phosphomevalonate kinase, encoded by lp_1733.
- LPatp + LP5dpmev → LPco2 + LPadp + LPpi + LPipdp in the cytosol. diphosphomevalonate decarboxylase, encoded by lp_1734.

Subsystem: Sterol Biosynthesis